Path2Models BMID000000141326: Isoquinoline alkaloid biosynthesis
Organism: Streptococcus pneumoniae (strain ATCC 700669 / Spain 23F-1)
1 reaction.
The model assigns no subsystems; reactions are grouped by the KEGG pathway of their KEGG reaction, so a group may be only a fragment of its pathway. Arrows are two-way because the pipeline did not curate directions.

reaction | equation | compartment | EC | gene rule | PMID
L-tyrosine:2-oxoglutarate aminotransferase | 2-oxoglutarate + L-tyrosine zwitterion ⇌ 3-(4-hydroxyphenyl)pyruvate + L-glutamate | intracellular | 2.6.1.1, 2.6.1.5, 2.6.1.57, 2.6.1.9 | - | -